One subsystem of Gut microbiome atlas model msp_0195, a genome-scale metabolic model of Desulfovibrio piger (metagenomic species pangenome msp_0195): 3 reactions.
The model file names no subsystems; reactions are grouped by the subsystem or pathway that their identifiers have in BiGG, VMH, KEGG or MetaCyc, so a group may be only a fragment of its pathway.

- 2 NADPH + 2 H+ + Trinitrotoluene → H2O + 2 NADP + 4-Hydroxylamino-2,6-dinitrotoluene in the cytosol. rxn07804 (EC 1.-.-.-), no gene assigned.
- 2 NADH + 2 H+ + Trinitrotoluene → H2O + 2 NAD + 4-Hydroxylamino-2,6-dinitrotoluene in the cytosol. rxn07807 (EC 1.-.-.-), no gene assigned.
- 2 NADH + 2 H+ + Trinitrotoluene ⇌ H2O + 2 NAD + 2-Hydroxylamino-4,6-dinitrotoluene in the cytosol. rxn07832 (EC 1.-.-.-), no gene assigned.

Subsystem: Nitrotoluene degradation